Fatty acid elongation in Lacticaseibacillus rhamnosus
Subsystem of Lactobacillus rhamnosus strain Lrh32 (Tjmoutinho/Lactobacillus), a genome-scale metabolic model of Lacticaseibacillus rhamnosus. It holds 6 reactions and 1 gene.
The model file names no subsystems; reactions are grouped by the subsystem or pathway that their identifiers have in BiGG, VMH, KEGG or MetaCyc, so a group may be only a fragment of its pathway.

1. Hexanoyl-CoA:acetyl-CoA C-acyltransferase, EC 2.3.1.16
   Acetyl-CoA + Hexanoyl-CoA <-> CoA + 3-Oxooctanoyl-CoA  (cytosol)
   Genes: 47715_._139_._peg_._1987

2. Octanoyl-CoA:acetyl-CoA C-acyltransferase, EC 2.3.1.16
   Acetyl-CoA + Octanoyl-CoA <-> CoA + 3-Oxodecanoyl-CoA  (cytosol)
   Genes: 47715_._139_._peg_._1987

3. myristoyl-CoA:acetylCoA C-myristoyltransferase, EC 2.3.1.155, 2.3.1.16
   Acetyl-CoA + Myristoyl-CoA <-> CoA + 3-Oxopalmitoyl-CoA  (cytosol)
   Genes: 47715_._139_._peg_._1987

4. Decanoyl-CoA:acetyl-CoA C-acyltransferase, EC 2.3.1.16
   Acetyl-CoA + Decanoyl-CoA <-> CoA + 3-Oxododecanoyl-CoA  (cytosol)
   Genes: 47715_._139_._peg_._1987

5. butanoyl-CoA:acetyl-CoA C-butanoyltransferase, EC 2.3.1.16, 2.3.1.9
   Acetyl-CoA + Butyryl-CoA <-> CoA + 3-Oxohexanoyl-CoA  (cytosol)
   Genes: 47715_._139_._peg_._1987 or 47715_._139_._peg_._1987

6. Lauroyl-CoA:acetyl-CoA C-acyltransferase, EC 2.3.1.16
   Acetyl-CoA + Lauroyl-CoA <-> CoA + 3-Oxotetradecanoyl-CoA  (cytosol)
   Genes: 47715_._139_._peg_._1987